. (ModelSEED/MicrobiomeNotebooks): Arginine and proline metabolism
Organism: Bacteroides caccae ATCC 43185
23 reactions and 18 genes.
The model file names no subsystems; reactions are grouped by the subsystem or pathway that their identifiers have in BiGG, VMH, KEGG or MetaCyc, so a group may be only a fragment of its pathway.

- H+ + Carbamoylphosphate + N2-Succinyl-L-ornithine => Phosphate + N-Succinyl-L-citrulline in the cytosol. carbamoyl-phosphate:N2-succinyl-L-ornithine carbamoyltransferase (EC 2.1.3.11), encoded by BGJBIG_05490.
- FAD + L-Proline <=> FADH2 + 1-Pyrroline-5-carboxylate in the cytosol. Proline dehydrogenase (EC 1.5.99.8), encoded by BGJBIG_03295.
- NADP + L-Proline <=> NADPH + 2 H+ + 1-Pyrroline-5-carboxylate in the cytosol. L-Proline:NADP+ 5-oxidoreductase (EC 1.5.1.2), encoded by BGJBIG_05740.
- NAD + L-Proline <=> NADH + 2 H+ + 1-Pyrroline-5-carboxylate in the cytosol. L-Proline:NAD+ 5-oxidoreductase (EC 1.5.1.2), encoded by BGJBIG_05740.
- L-Arginine + H+ => CO2 + Agmatine in the cytosol. L-arginine carboxy-lyase (agmatine-forming) (EC 4.1.1.19), encoded by BGJBIG_04620.
- H2O + Agmatine => NH3 + N-Carbamoylputrescine in the cytosol. Agmatine iminohydrolase (EC 3.5.3.12), encoded by BGJBIG_13740.
- H2O + 2 H+ + N-Carbamoylputrescine => CO2 + NH3 + Putrescine in the cytosol. N-Carbamoylputrescine amidohydrolase (EC 3.5.1.53), encoded by BGJBIG_13735.
- Acetyl-CoA + Putrescine => CoA + H+ + N-Acetylputrescine in the cytosol. acetyl-CoA:putrescine N-acetyltransferase (EC 2.3.1.57), encoded by BGJBIG_11885.
- 2-Oxoglutarate + Putrescine <=> L-Glutamate + 4-Aminobutanal in the cytosol. putrescine:2-oxoglutarate aminotransferase (EC 2.6.1.29, 2.6.1.82), encoded by BGJBIG_14775.
- ATP + L-Glutamate => ADP + L-Glutamyl 5-phosphate in the cytosol. ATP:L-glutamate 5-phosphotransferase (EC 2.7.2.11), encoded by BGJBIG_05500.
- NADPH + H+ + L-Glutamyl 5-phosphate => NADP + Phosphate + L-Glutamate5-semialdehyde in the cytosol. L-glutamate-5-semialdehyde:NADP+ 5-oxidoreductase (phosphorylating) (EC 1.2.1.41), encoded by BGJBIG_05495.
- H2O + NAD + L-Glutamate5-semialdehyde => NADH + L-Glutamate + 2 H+ in the cytosol. L-Glutamate 5-semialdehyde:NAD+ oxidoreductase (EC 1.2.1.88, 1.5.1.12), encoded by BGJBIG_03295.
- Acetyl-CoA + L-Glutamate => CoA + H+ + N-Acetyl-L-glutamate in the cytosol. Acetyl-CoA:L-glutamate N-acetyltransferase (EC 2.3.1.1), encoded by BGJBIG_03625 or BGJBIG_05390 or BGJBIG_12010.
- ATP + N-Acetyl-L-glutamate <=> ADP + n-acetylglutamyl-phosphate in the cytosol. ATP:N-acetyl-L-glutamate 5-phosphotransferase (EC 2.7.2.8), encoded by BGJBIG_04625.
- NADPH + H+ + n-acetylglutamyl-phosphate => NADP + Phosphate + 2-Acetamido-5-oxopentanoate in the cytosol. N-acetyl-L-glutamate-5-semialdehyde:NADP+ 5-oxidoreductase (phosphrylating) (EC 1.2.1.38), encoded by BGJBIG_05750 or BGJBIG_05750.
- L-Glutamate + L-Glutamate5-semialdehyde => 2-Oxoglutarate + Ornithine in the cytosol. L-Ornithine:2-oxo-acid aminotransferase (EC 2.6.1.13), no gene assigned.
- H2O + N-Acetylornithine <=> Acetate + Ornithine in the cytosol. N2-Acetyl-L-ornithine amidohydrolase (EC 3.5.1.14, 3.5.1.16), encoded by BGJBIG_05030.
- H2O + N-Acetyl-L-citrulline <=> Acetate + Citrulline in the cytosol. N-acetyl-L-citrulline amidohydrolase (EC 3.5.1.16), encoded by BGJBIG_05030.
- Ornithine + Carbamoylphosphate => Phosphate + H+ + Citrulline in the cytosol. Carbamoyl-phosphate:L-ornithine carbamoyltransferase (EC 2.1.3.3), encoded by BGJBIG_05490.
- L-Glutamate5-semialdehyde => H2O + H+ + 1-Pyrroline-5-carboxylate in the cytosol. L-glutamate 5-semialdehyde dehydratase (spontaneous), no gene assigned.
- NADPH + H+ + Putrescine + L-Aspartate4-semialdehyde <=> H2O + NADP + (2S)-2-amino-5-[(3-aminopropyl)amino]pentanoate in the cytosol. carboxyspermidine:NADP+ oxidoreductase (EC 1.5.1.-, 1.5.1.43), encoded by BGJBIG_09195.
- H+ + (2S)-2-amino-5-[(3-aminopropyl)amino]pentanoate => CO2 + Spermidine in the cytosol. carboxyspermidine carboxy-lyase (spermidine-forming) (EC 4.1.1.-, 4.1.1.96), encoded by BGJBIG_12570.
- Phosphocreatine => Phosphate + Creatinine in the cytosol. rxn05129, no gene assigned.

Genes: BGJBIG_05500, BGJBIG_03625, BGJBIG_05390, BGJBIG_12010, BGJBIG_05490, BGJBIG_11885, BGJBIG_03295, BGJBIG_14775, BGJBIG_04620, BGJBIG_04625, BGJBIG_05740, BGJBIG_05030, BGJBIG_13735, BGJBIG_05495, BGJBIG_05750, BGJBIG_13740, BGJBIG_12570, BGJBIG_09195